A KEGG organism pathway
Organism: Burkholderia pseudomallei MSHR346 (Prokaryotes > Bacteria > Betaproteobacteria > Burkholderia)
Genes are placed on KEGG's reference pathway by orthology. The organism may not use every step.

Reaction sequence 1:
1. L-Tyrosine <=> 3-(4-Hydroxyphenyl)pyruvate. L-Tyrosine + 2-Oxoglutarate <=> 3-(4-Hydroxyphenyl)pyruvate + L-Glutamate (R00734, EC 2.6.1.57, 2.6.1.9). Catalysed by histidinol-phosphate aminotransferase: hisC_1 (GBP346_A0493), GBP346_A2039, hisC_2 (GBP346_A3850), GBP346_B0303; aromatic-amino-acid transaminase: GBP346_B0437, GBP346_B2451, GBP346_B3179.
2. 3-(4-Hydroxyphenyl)pyruvate => Homogentisate. 3-(4-Hydroxyphenyl)pyruvate + Oxygen <=> Homogentisate + CO2 (R02521, EC 1.13.11.27). Catalysed by 4-hydroxyphenylpyruvate dioxygenase: hppD (GBP346_A3971).
3. Homogentisate => 4-Maleylacetoacetate. Homogentisate + Oxygen <=> 4-Maleylacetoacetate (R02519, EC 1.13.11.5). Catalysed by homogentisate 1,2-dioxygenase: hmgA (GBP346_A3353).
4. 4-Maleylacetoacetate <=> 4-Fumarylacetoacetate (R03181, EC 5.2.1.2). Catalysed by maleylacetoacetate isomerase: maiA (GBP346_A0487).
5. 4-Fumarylacetoacetate => Acetoacetate + Fumarate. Acetoacetate + Fumarate <=> 4-Fumarylacetoacetate + H2O (R01364, EC 3.7.1.2). Catalysed by fumarylacetoacetase: fahA (GBP346_A3352); fumarylacetoacetate (FAA) hydrolase: GBP346_A0345.

Reaction sequence 2:
1. 3,4-Dihydroxyphenylacetate <=> 2-Hydroxy-5-carboxymethylmuconate semialdehyde. 3,4-Dihydroxyphenylacetate + Oxygen <=> 2-Hydroxy-5-carboxymethylmuconate semialdehyde (R03303, EC 1.13.11.15). Catalysed by 3,4-dihydroxyphenylacetate 2,3-dioxygenase: hpaD (GBP346_B0219).
2. 2-Hydroxy-5-carboxymethylmuconate semialdehyde <=> 5-Carboxymethyl-2-hydroxymuconate. 2-Hydroxy-5-carboxymethylmuconate semialdehyde + NAD+ + H2O <=> 5-Carboxymethyl-2-hydroxymuconate + NADH + H+ (R04418, EC 1.2.1.60). Catalysed by 5-carboxymethyl-2-hydroxymuconic-semialdehyde dehydrogenase: hpaE (GBP346_B0218).
3. 5-Carboxymethyl-2-hydroxymuconate <=> 5-Carboxy-2-oxohept-3-enedioate (R04379, EC 5.3.3.10). Catalysed by 5-carboxymethyl-2-hydroxymuconate isomerase: hpcD (GBP346_B0220).
4. 5-Carboxy-2-oxohept-3-enedioate => 2-Hydroxyhepta-2,4-dienedioate. 5-Carboxy-2-oxohept-3-enedioate <=> 2-Hydroxyhepta-2,4-dienedioate + CO2 (R04380, EC 4.1.1.68). Catalysed by 5-oxopent-3-ene-1,2,5-tricarboxylate decarboxylase / 2-hydroxyhepta-2,4-diene-1,7-dioate isomerase: hpaG_1 (GBP346_B0216), hpaG_2 (GBP346_B0217).
5. 2-Hydroxyhepta-2,4-dienedioate <=> 2-Oxohept-3-enedioate. 2-Oxohept-3-enedioate <=> 2-Hydroxyhepta-2,4-dienedioate (R04134, EC 5.3.3.-). Catalysed by 5-oxopent-3-ene-1,2,5-tricarboxylate decarboxylase / 2-hydroxyhepta-2,4-diene-1,7-dioate isomerase: hpaG_1, hpaG_2.

Further reactions:
* L-Tyrosine => 3,4-Dihydroxy-L-phenylalanine. L-Tyrosine + Oxygen <=> 3,4-Dihydroxy-L-phenylalanine + H2O (R00731, EC 1.14.18.1). Catalysed by tyrosinase: GBP346_B1769.
* 3,4-Dihydroxyphenylacetaldehyde => 3,4-Dihydroxyphenylacetate. 3,4-Dihydroxyphenylacetaldehyde + NAD+ + H2O <=> 3,4-Dihydroxyphenylacetate + NADH + H+ (R03300, EC 1.2.1.39). Catalysed by phenylacetaldehyde dehydrogenase: GBP346_A4247, GBP346_B0531.
* 5,6-Dihydroxyindole => Indole-5,6-quinone. 2 5,6-Dihydroxyindole + Oxygen <=> 2 Indole-5,6-quinone + 2 H2O (R04884, EC 1.14.18.1). Catalysed by tyrosinase: GBP346_B1769.
* 4-Hydroxyphenylacetaldehyde <=> 4-Hydroxyphenylacetate. 4-Hydroxyphenylacetaldehyde + NAD+ + H2O <=> 4-Hydroxyphenylacetate + NADH + H+ (R02695, EC 1.2.1.39). Catalysed by phenylacetaldehyde dehydrogenase: GBP346_A4247, GBP346_B0531.
* 3-Fumarylpyruvate => Pyruvate + Fumarate. 3-Fumarylpyruvate + H2O <=> Fumarate + Pyruvate (R01085, EC 3.7.1.20). Catalysed by fumarylpyruvate hydrolase: GBP346_B0740.
* L-Tyrosine => Dopaquinone. 3,4-Dihydroxy-L-phenylalanine + L-Tyrosine + Oxygen <=> Dopaquinone + 3,4-Dihydroxy-L-phenylalanine + H2O (R02078, EC 1.14.18.1). Catalysed by tyrosinase: GBP346_B1769.
* 2-Hydroxyhepta-2,4-dienedioate => 2,4-Dihydroxyhept-2-enedioate. 2-Hydroxyhepta-2,4-dienedioate + H2O <=> 2,4-Dihydroxyhept-2-enedioate (R06897, EC 4.2.1.-). Catalysed by 2-oxo-hept-3-ene-1,7-dioate hydratase: hpaH (GBP346_B0221).
* 2,4-Dihydroxyhept-2-enedioate => Succinate semialdehyde. Succinate semialdehyde + Pyruvate <=> 2,4-Dihydroxyhept-2-enedioate (R01647, EC 4.1.2.52). Catalysed by 4-hydroxy-2-oxoheptanedioate aldolase: hpaI (GBP346_B0223).
* Succinate semialdehyde => Succinate. Succinate semialdehyde + NAD+ + H2O <=> Succinate + NADH + H+ (R00713, EC 1.2.1.16). Catalysed by succinate-semialdehyde dehydrogenase / glutarate-semialdehyde dehydrogenase: GBP346_A2123, GBP346_B3065.
* Succinate semialdehyde => Succinate. Succinate semialdehyde + NADP+ + H2O <=> Succinate + NADPH + H+ (R00714, EC 1.2.1.16, 1.2.1.79). Catalysed by succinate-semialdehyde dehydrogenase / glutarate-semialdehyde dehydrogenase: GBP346_A2123, GBP346_B3065.
* 2-Oxohept-3-enedioate => 2,4-Dihydroxyhept-2-enedioate. 2-Oxohept-3-enedioate + H2O <=> 2,4-Dihydroxyhept-2-enedioate (R04132, EC 4.2.1.-). Catalysed by 2-oxo-hept-3-ene-1,7-dioate hydratase: hpaH.
* 3,4-Dihydroxyphenylethyleneglycol <=> 3,4-Dihydroxymandelaldehyde. 3,4-Dihydroxyphenylethyleneglycol + NAD+ <=> 3,4-Dihydroxymandelaldehyde + NADH + H+ (R04880, EC 1.1.1.1). Catalysed by S-(hydroxymethyl)glutathione dehydrogenase / alcohol dehydrogenase: GBP346_A0790; alcohol dehydrogenase, propanol-preferring: GBP346_B2044, GBP346_B2078; alcohol dehydrogenase: GBP346_A2168.

The pathway described above: Tyrosine metabolism - Burkholderia pseudomallei MSHR346
KEGG pathway bpr00350
Class: Metabolism > Amino acid metabolism

Modules complete in this genome:
* Tyrosine degradation, tyrosine => homogentisate (M00044)
* Homoprotocatechuate degradation, homoprotocatechuate => 2-oxohept-3-enedioate (M00533)
